A KEGG organism pathway
Organism: Flavobacterium johnsoniae UW101 (Prokaryotes > Bacteria > Bacteroidota > Flavobacterium)
Projected from a reference pathway through KEGG orthologs, so not all of it need apply to this organism.

Reaction sequence 1:
1. D-Ribulose 5-phosphate => D-Arabinose 5-phosphate. D-Arabinose 5-phosphate <=> D-Ribulose 5-phosphate (R01530, EC 5.3.1.13). Catalysed by arabinose-5-phosphate isomerase: Fjoh_0282.
2. D-Arabinose 5-phosphate => 3-Deoxy-D-manno-octulosonate 8-phosphate. 3-Deoxy-D-manno-octulosonate 8-phosphate + Orthophosphate <=> Phosphoenolpyruvate + D-Arabinose 5-phosphate + H2O (R03254, EC 2.5.1.55). Catalysed by 2-dehydro-3-deoxyphosphooctonate aldolase (KDO 8-P synthase): Fjoh_3513.
3. 3-Deoxy-D-manno-octulosonate 8-phosphate => 3-Deoxy-D-manno-octulosonate. 3-Deoxy-D-manno-octulosonate 8-phosphate + H2O <=> 3-Deoxy-D-manno-octulosonate + Orthophosphate (R03350, EC 3.1.3.45). Catalysed by 3-deoxy-D-manno-octulosonate 8-phosphate phosphatase (KDO 8-P phosphatase): Fjoh_2953.
4. 3-Deoxy-D-manno-octulosonate => CMP-3-deoxy-D-manno-octulosonate. CTP + 3-Deoxy-D-manno-octulosonate <=> Diphosphate + CMP-3-deoxy-D-manno-octulosonate (R03351, EC 2.7.7.38). Catalysed by 3-deoxy-manno-octulosonate cytidylyltransferase (CMP-KDO synthetase): Fjoh_4513.

Reaction sequence 2:
1. D-Glucose 1-phosphate => dTDP-glucose. dTTP + D-Glucose 1-phosphate <=> Diphosphate + dTDP-glucose (R02328, EC 2.7.7.24). Catalysed by glucose-1-phosphate thymidylyltransferase: Fjoh_0331, Fjoh_1064.
2. dTDP-glucose => dTDP-4-oxo-6-deoxy-D-glucose. dTDP-glucose <=> dTDP-4-oxo-6-deoxy-D-glucose + H2O (R06513, EC 4.2.1.46). Catalysed by dTDP-glucose 4,6-dehydratase: Fjoh_0354, Fjoh_1037.
3. dTDP-4-oxo-6-deoxy-D-glucose <=> dTDP-4-dehydro-beta-L-rhamnose (R06514, EC 5.1.3.13). Catalysed by dTDP-4-dehydrorhamnose 3,5-epimerase: Fjoh_0333.
4. dTDP-4-dehydro-beta-L-rhamnose => dTDP-L-rhamnose. dTDP-L-rhamnose + NADP+ <=> dTDP-4-dehydro-beta-L-rhamnose + NADPH + H+ (R02777, EC 1.1.1.133). Catalysed by dTDP-4-dehydrorhamnose reductase: Fjoh_0332.

Reaction sequence 3:
1. UDP-N-acetyl-alpha-D-glucosamine => UDP-N-acetyl-2-amino-2-deoxy-D-glucuronate. UDP-N-acetyl-alpha-D-glucosamine + 2 NAD+ + H2O <=> UDP-N-acetyl-2-amino-2-deoxy-D-glucuronate + 2 NADH + 2 H+ (R00421, EC 1.1.1.136). Catalysed by UDP-N-acetyl-D-glucosamine/UDP-N-acetyl-D-galactosamine dehydrogenase: Fjoh_0356.
2. UDP-N-acetyl-2-amino-2-deoxy-D-glucuronate <=> UDP-N-acetyl-D-galactosaminuronic acid (R08706, EC 5.1.3.45). Catalysed by UDP-N-acetylglucosamine/UDP-N-acetyl-alpha-D-glucosaminouronate 4-epimerase: Fjoh_0359.
3. From the substrate of step 1: UDP-N-acetyl-alpha-D-glucosamine <=> UDP-N-acetyl-D-galactosamine (R00418, EC 5.1.3.7). Catalysed by UDP-N-acetylglucosamine/UDP-N-acetyl-alpha-D-glucosaminouronate 4-epimerase: Fjoh_0359.
4. UDP-N-acetyl-D-galactosamine => UDP-N-acetyl-D-galactosaminuronic acid. UDP-N-acetyl-D-galactosamine + 2 NAD+ + H2O <=> UDP-N-acetyl-D-galactosaminuronic acid + 2 NADH + 2 H+ (R06894, EC 1.1.1.-). Catalysed by UDP-N-acetyl-D-glucosamine/UDP-N-acetyl-D-galactosamine dehydrogenase: Fjoh_0356.

Reaction sequence 4:
1. D-Fructose 6-phosphate <=> D-Mannose 6-phosphate. D-Mannose 6-phosphate <=> D-Fructose 6-phosphate (R00772, EC 5.3.1.8). Catalysed by mannose-6-phosphate isomerase: Fjoh_0266.
2. D-Mannose 6-phosphate <=> D-Mannose 1-phosphate (R01818, EC 5.4.2.8). Catalysed by phosphomannomutase: Fjoh_4504.
3. D-Mannose 1-phosphate => GDP-mannose. GTP + D-Mannose 1-phosphate <=> Diphosphate + GDP-mannose (R00885, EC 2.7.7.13). Catalysed by mannose-1-phosphate guanylyltransferase: Fjoh_0355.

Reaction sequence 5:
1. alpha-D-Galactose => alpha-D-Galactose 1-phosphate. ATP + alpha-D-Galactose <=> ADP + alpha-D-Galactose 1-phosphate (R01092, EC 2.7.1.6). Catalysed by galactokinase: Fjoh_1114.
2. alpha-D-Galactose 1-phosphate => UDP-alpha-D-galactose. UDP-glucose + alpha-D-Galactose 1-phosphate <=> D-Glucose 1-phosphate + UDP-alpha-D-galactose (R00955, EC 2.7.7.12). Catalysed by UDPglucose--hexose-1-phosphate uridylyltransferase: Fjoh_1113.

Reaction sequence 6:
1. GDP-mannose => GDP-4-dehydro-6-deoxy-D-mannose. GDP-mannose <=> GDP-4-dehydro-6-deoxy-D-mannose + H2O (R00888, EC 4.2.1.47). Catalysed by GDPmannose 4,6-dehydratase: Fjoh_0330.
2. GDP-4-dehydro-6-deoxy-D-mannose => GDP-L-fucose. GDP-L-fucose + NADP+ <=> GDP-4-dehydro-6-deoxy-D-mannose + NADPH + H+ (R05692, EC 1.1.1.271). Catalysed by GDP-L-fucose synthase: Fjoh_0329.

Reaction sequence 7 (genes listed for only part of it):
1. D-Fructose 6-phosphate => D-Glucosamine 6-phosphate. L-Glutamine + D-Fructose 6-phosphate <=> L-Glutamate + D-Glucosamine 6-phosphate (R00768, EC 2.6.1.16). Catalysed by glutamine---fructose-6-phosphate transaminase (isomerizing): Fjoh_0822.
2. D-Glucosamine 6-phosphate => alpha-D-Glucosamine 1-phosphate. Reaction R02060. No gene is listed for this step.
3. alpha-D-Glucosamine 1-phosphate => N-Acetyl-alpha-D-glucosamine 1-phosphate. Reaction R05332. No gene is listed for this step.
4. N-Acetyl-alpha-D-glucosamine 1-phosphate => UDP-N-acetyl-alpha-D-glucosamine. Reaction R00416. No gene is listed for this step.
5. UDP-N-acetyl-alpha-D-glucosamine => UDP-N-acetyl-3-(1-carboxyvinyl)-D-glucosamine. Phosphoenolpyruvate + UDP-N-acetyl-alpha-D-glucosamine <=> UDP-N-acetyl-3-(1-carboxyvinyl)-D-glucosamine + Orthophosphate (R00660, EC 2.5.1.7). Catalysed by UDP-N-acetylglucosamine 1-carboxyvinyltransferase: Fjoh_0131.
6. UDP-N-acetyl-3-(1-carboxyvinyl)-D-glucosamine => UDP-N-acetylmuramate. UDP-N-acetylmuramate + NAD+ <=> UDP-N-acetyl-3-(1-carboxyvinyl)-D-glucosamine + NADH + H+ (R03191, EC 1.3.1.98). Catalysed by UDP-N-acetylmuramate dehydrogenase: Fjoh_0218. Alternatively: UDP-N-acetylmuramate + NADP+ <=> UDP-N-acetyl-3-(1-carboxyvinyl)-D-glucosamine + NADPH + H+ (R03192, EC 1.3.1.98). Catalysed by UDP-N-acetylmuramate dehydrogenase: Fjoh_0218.

Reaction sequence 8 (genes listed for only part of it):
1. UDP-N-acetyl-alpha-D-glucosamine => N-Acetyl-D-mannosamine. UDP-N-acetyl-alpha-D-glucosamine + H2O <=> N-Acetyl-D-mannosamine + UDP (R00414, EC 3.2.1.183). Catalysed by UDP-N-acetylglucosamine 2-epimerase (hydrolysing): Fjoh_0304.
2. N-Acetyl-D-mannosamine => N-Acetylneuraminate. N-Acetylneuraminate + Orthophosphate <=> N-Acetyl-D-mannosamine + Phosphoenolpyruvate + H2O (R01804, EC 2.5.1.56). Catalysed by N-acetylneuraminate synthase: Fjoh_0305.
3. N-Acetylneuraminate <=> CMP-N-acetylneuraminate. Reaction R01117. No gene is listed for this step.

Further reactions:
* N-Acetyl-D-mannosamine 6-phosphate => N-Acetylneuraminate 9-phosphate. N-Acetylneuraminate 9-phosphate + Orthophosphate <=> N-Acetyl-D-mannosamine 6-phosphate + Phosphoenolpyruvate + H2O (R04435, EC 2.5.1.56). Catalysed by N-acetylneuraminate synthase: Fjoh_0305.
* UDP-2-acetamido-2-deoxy-alpha-D-ribo-hex-3-uluronate => UDP-2-acetamido-3-amino-2,3-dideoxy-alpha-D-glucuronate. UDP-2-acetamido-2-deoxy-alpha-D-ribo-hex-3-uluronate + L-Glutamate <=> UDP-2-acetamido-3-amino-2,3-dideoxy-alpha-D-glucuronate + 2-Oxoglutarate (R10141, EC 2.6.1.98). Catalysed by UDP-2-acetamido-2-deoxy-ribo-hexuluronate aminotransferase: Fjoh_1727.
* 1,6-Anhydro-N-acetyl-beta-muramate => N-Acetylmuramic acid 6-phosphate. ATP + 1,6-Anhydro-N-acetyl-beta-muramate + H2O <=> ADP + N-Acetylmuramic acid 6-phosphate (R12755, EC 2.7.1.170). Catalysed by anhydro-N-acetylmuramic acid kinase: Fjoh_2123.
* alpha-D-Glucose 6-phosphate => D-Glucose 1-phosphate. D-Glucose 1-phosphate <=> alpha-D-Glucose 6-phosphate (R00959, EC 5.4.2.2). Catalysed by phosphoglucomutase: Fjoh_0112.
* UDP-glucose => UDP-glucuronate. UDP-glucose + H2O + 2 NAD+ <=> UDP-glucuronate + 2 NADH + 2 H+ (R00286, EC 1.1.1.22). Catalysed by UDPglucose 6-dehydrogenase: Fjoh_0358.
* myo-Inositol => D-Glucuronate. myo-Inositol + Oxygen <=> D-Glucuronate + H2O (R01184, EC 1.13.99.1). Catalysed by inositol oxygenase: Fjoh_3119.
* UDP-N-acetyl-alpha-D-glucosamine <=> UDP-N-acetyl-D-mannosamine (R00420, EC 5.1.3.14). Catalysed by UDP-N-acetylglucosamine 2-epimerase (non-hydrolysing): Fjoh_1039.
* UDP-glucose <=> UDP-alpha-D-galactose (R00291, EC 5.1.3.2). Catalysed by UDP-glucose 4-epimerase: Fjoh_1728.
* D-Glucose 1-phosphate => ADP-glucose. ATP + D-Glucose 1-phosphate <=> Diphosphate + ADP-glucose (R00948, EC 2.7.7.27). Catalysed by glucose-1-phosphate adenylyltransferase: Fjoh_2743.
* alpha-D-Glucose 6-phosphate <=> D-Fructose 6-phosphate (R13199, EC 5.3.1.9). Catalysed by glucose-6-phosphate isomerase: Fjoh_0735.
* D-Fructose => D-Fructose 6-phosphate. ATP + D-Fructose <=> ADP + D-Fructose 6-phosphate (R00760, EC 2.7.1.4). Catalysed by fructokinase: Fjoh_4043.

This pathway is Biosynthesis of nucleotide sugars - Flavobacterium johnsoniae UW101.
KEGG pathway fjo01250
Class: Pathway map

Modules complete in this genome:
* CMP-KDO biosynthesis, ribulose-5P => CMP-KDO (M00063)
* UDP-Gal biosynthesis, Gal => UDP-Gal (M00554)
* dTDP-L-Rha biosynthesis, Glc-1P => dTDP-L-Rha (M00793)
* GDP-L-Fuc biosynthesis, GDP-Man => GDP-L-Fuc (M01016)
* UDP-GalNAcA biosynthesis, UDP-GlcNAc => UDP-GalNAcA (M01036)
* GDP-Man biosynthesis, Fru-6P => GDP-Man (M01000)
